Organism: Rattus norvegicus
Category: Metabolic
Propagated by homology from PW017226

Summary:
A triglyceride (TG, triacylglycerol, TAG, or triacylglyceride) is an ester derived from glycerol and three fatty acids. Triglycerides are the main constituents of body fat in humans and other animals, as well as vegetable fat. They are also present in the blood to enable the bidirectional transference of adipose fat and blood glucose from the liver, and are a major component of human skin oils. (Wikipedia) De novo biosynthesis of triglycerides is also known as the phosphatidic acid pathway, and it is mainly associated with the liver and adipose tissue. All membrane-localized enzymes are coloured dark green in the image. First, dihydroxyacetone phosphate (or glycerone phosphate) from glycolysis is used by the cytosolic enzyme glycerol-3-phosphate dehydrogenase [NAD(+)] to synthesize sn-glycerol 3-phosphate. Second, the mitochondrial outer membrane enzyme glycerol-3-phosphate acyltransferase esterifies an acyl-group to the sn-1 position of sn-glycerol 3-phosphate to form 1-acyl-sn-glycerol 3-phosphate (lysophosphatidic acid or LPA). The next three steps are localized to the endoplasmic reticulum membrane. The enzyme 1-acyl-sn-glycerol-3-phosphate acyltransferase converts LPA into phosphatidic acid (1,2-diacyl-sn-glycerol 3-phosphate) by esterifying an acyl-group to the sn-2 position of the glycerol backbone. Next, magnesium-dependent phosphatidate phosphatase catalyzes the conversion of phosphatidic acid into diacylglycerol. Last, the enzyme diacylglycerol O-acyltransferase synthesizes triacylglycerol from diacylglycerol and a fatty acyl-CoA.

Reactions among these elements:
1. Dihydroxyacetone phosphate + NADH => Glycerol 3-phosphate + NAD; catalyst: Glycerol-3-phosphate dehydrogenase [NAD(+)], cytoplasmic
2. Tetradecanoyl-CoA  + Glycerol 3-phosphate => Coenzyme A + LysoPA(14:0/0:0); catalyst: Glycerol-3-phosphate acyltransferase (Gpat2), glycerol-3-phosphate acyltransferase
3. LysoPA(14:0/0:0) + Docosanoyl-CoA => Coenzyme A + PA(14:0/22:0); catalyst: 1-Acyl-sn-glycerol-3-phosphate acyltransferase
4. PA(14:0/22:0) + Water => DG(14:0/22:0/0:0) + Phosphate; catalyst: Phosphatidate phosphatase
5. DG(14:0/22:0/0:0) + Stearidonoyl-CoA => TG(14:0/22:0/18:4(6Z,9Z,12Z,15Z)) + Coenzyme A; catalyst: Diacylglycerol O-acyltransferase

Proteins:
Glycerol-3-phosphate dehydrogenase [NAD(+)], cytoplasmic (Gpd1, Q5I0F4)

Metabolites:
Coenzyme A; DG(14:0/22:0/0:0); Dihydroxyacetone phosphate; Docosanoyl-CoA; Glycerol 3-phosphate; Hydrogen Ion; LysoPA(14:0/0:0); NAD; NADH; PA(14:0/22:0); Phosphate; Stearidonoyl-CoA; Tetradecanoyl-CoA ; TG(14:0/22:0/18:4(6Z,9Z,12Z,15Z)); Water

Pathway: De Novo Triacylglycerol Biosynthesis TG(14:0/22:0/18:4(6Z,9Z,12Z,15Z)) (PW169065)